A KEGG organism pathway
Organism: Escherichia coli SMS-3-5 (environmental) (Prokaryotes > Bacteria > Enterobacteria > Escherichia) (part 9 of 10)
The steps and any description are KEGG's general ones. This genome's genes are matched to them by orthology.

[Further reactions]
* (S)-Ureidoglycolate <=> Oxalureate. (S)-Ureidoglycolate + NAD+ <=> Oxalureate + NADH + H+ (R02935, EC 1.1.1.350). Catalysed by ureidoglycolate dehydrogenase (NAD+): allD (EcSMS35_0562).
* (S)-Ureidoglycolate <=> Oxalureate. (S)-Ureidoglycolate + NADP+ <=> Oxalureate + NADPH + H+ (R02936, EC 1.1.1.154). Catalysed by ureidoglycolate dehydrogenase (NAD+): allD.
* Starch <=> Dextrin. Starch <=> Dextrin + Maltose (R02112, EC 3.2.1.1). Catalysed by alpha-amylase: amyA (EcSMS35_1254), malS (EcSMS35_3894).
* Maltodextrin <=> Maltose. Maltodextrin + H2O <=> Maltose (R11262, EC 3.2.1.1). Catalysed by alpha-amylase: amyA, malS.
* Maltose <=> D-Glucose. Maltose + H2O <=> 2 D-Glucose (R00028, EC 3.2.1.20). Catalysed by alpha-glucosidase: malZ.
* Maltose <=> D-Glucose. Amylose + n D-Glucose <=> n Maltose (R05196, EC 2.4.1.25). Catalysed by 4-alpha-glucanotransferase: malQ.
* Tetrahydrobiopterin <=> 7,8-Dihydrobiopterin. Tetrahydrobiopterin + NADP+ <=> 7,8-Dihydrobiopterin + NADPH + H+ (R11765, EC 1.5.1.3). Catalysed by dihydrofolate reductase: folA.
* O-Acetyl-L-serine <=> S-Sulfo-L-cysteine. O-Acetyl-L-serine + Thiosulfate <=> S-Sulfo-L-cysteine + Acetate (R03132, EC 2.5.1.144). Catalysed by S-sulfo-L-cysteine synthase (O-acetyl-L-serine-dependent): cysM (EcSMS35_2576).
* Naringenin <=> Naringenin 7-O-beta-D-glucoside. Naringenin 7-O-beta-D-glucoside + H2O <=> Naringenin + beta-D-Glucose (R13081, EC 3.2.1.21). Catalysed by beta-glucosidase: bglX.
* N-Acetylneuraminate <=> N-Acetyl-D-mannosamine. N-Acetylneuraminate <=> N-Acetyl-D-mannosamine + Pyruvate (R01811, EC 4.1.3.3). Catalysed by N-acetylneuraminate lyase: nanA (EcSMS35_3520).
* (S)-4-Hydroxymandelonitrile <=> Dhurrin. Dhurrin + H2O <=> (S)-4-Hydroxymandelonitrile + beta-D-Glucose (R10035, EC 3.2.1.21). Catalysed by beta-glucosidase: bglX.
* Reduced FMN <=> FMN. Reduced FMN + NADP+ <=> FMN + NADPH + H+ (R05706, EC 1.5.1.38). Catalysed by FMN reductase: EcSMS35_2182.
* Reduced FMN <=> Prenylated FMNH2. Dimethylallyl phosphate + Reduced FMN <=> Prenylated FMNH2 + Orthophosphate (R11225, EC 2.5.1.129). Catalysed by flavin prenyltransferase: ubiX, kpdB.
* L-Ribulose 5-phosphate <=> L-Ribulose. ATP + L-Ribulose <=> ADP + L-Ribulose 5-phosphate (R02439, EC 2.7.1.16). Catalysed by L-ribulokinase: araB.
* S-(Hydroxymethyl)glutathione <=> S-Formylglutathione. S-(Hydroxymethyl)glutathione + NAD+ <=> S-Formylglutathione + NADH + H+ (R06983, EC 1.1.1.284). Catalysed by S-(hydroxymethyl)glutathione dehydrogenase / alcohol dehydrogenase: adhC.
* S-Formylglutathione <=> Formate. S-Formylglutathione + H2O <=> Formate + Glutathione (R00527, EC 3.1.2.12). Catalysed by S-formylglutathione hydrolase: fghA2 (EcSMS35_0386), fghA1 (EcSMS35_2301).
* Trimethylamine <=> Trimethylamine N-oxide. Trimethylamine + 2 Ferricytochrome c + H2O <=> Trimethylamine N-oxide + 2 Ferrocytochrome c + 2 H+ (R02560, EC 1.7.2.3). Catalysed by trimethylamine-N-oxide reductase (cytochrome c): torA (EcSMS35_2127); trimethylamine-N-oxide reductase (cytochrome c): torZ (EcSMS35_1314).
* Molybdoenzyme molybdenum cofactor <=> Guanylyl molybdenum cofactor. Molybdoenzyme molybdenum cofactor + GTP <=> Guanylyl molybdenum cofactor + Diphosphate (R11581, EC 2.7.7.77). Catalysed by molybdenum cofactor guanylyltransferase: mobA (EcSMS35_4238).
* Molybdoenzyme molybdenum cofactor <=> Cytidylyl molybdenum cofactor. Molybdoenzyme molybdenum cofactor + CTP <=> Cytidylyl molybdenum cofactor + Diphosphate (R11582, EC 2.7.7.76). Catalysed by molybdenum cofactor cytidylyltransferase: EcSMS35_3010.
* Ureidoacrylate <=> Aminoacrylate. Ureidoacrylate + H2O <=> Aminoacrylate + Carbamate (R09980, EC 3.5.1.110). Catalysed by ureidoacrylate peracid hydrolase: EcSMS35_2114.
* 5-Oxoproline <=> L-Glutamate. ATP + 5-Oxoproline + 2 H2O <=> ADP + Orthophosphate + L-Glutamate (R00251, EC 3.5.2.9). Catalysed by 5-oxoprolinase (ATP-hydrolysing) subunit A: EcSMS35_0728; 5-oxoprolinase (ATP-hydrolysing) subunit B: EcSMS35_0726; 5-oxoprolinase (ATP-hydrolysing) subunit C: EcSMS35_0727.
* Propanoate <=> Propanoyl-CoA. ATP + Propanoate + CoA <=> AMP + Diphosphate + Propanoyl-CoA (R00925, EC 6.2.1.1, 6.2.1.17). Catalysed by acetyl-CoA synthetase: acsA; propionyl-CoA synthetase: prpE (EcSMS35_0366).
* Propanoate <=> Propanoyl-CoA. Acetyl-CoA + Propanoate <=> Acetate + Propanoyl-CoA (R00928, EC 2.8.3.1). Catalysed by propionate CoA-transferase: EcSMS35_4678.
* Propanoate <=> Propanoyl phosphate. ATP + Propanoate <=> ADP + Propanoyl phosphate (R01353, EC 2.7.2.1, 2.7.2.15). Catalysed by acetate kinase: ackA; propionate kinase: tdcD (EcSMS35_3411).
* D-Galactosamine 6-phosphate <=> D-Tagatose 6-phosphate. D-Galactosamine 6-phosphate + H2O <=> D-Tagatose 6-phosphate + Ammonia (R08365, EC 3.5.99.-). Catalysed by D-galactosamine 6-phosphate deaminase/isomerase: EcSMS35_3435.
* D-Tagatose 6-phosphate <=> D-Tagatose 1,6-bisphosphate. D-Tagatose 6-phosphate + ATP <=> D-Tagatose 1,6-bisphosphate + ADP (R03236, EC 2.7.1.11). Catalysed by 6-phosphofructokinase 1: pfkA; 6-phosphofructokinase 2: pfkB.
* D-Tagatose 1,6-bisphosphate <=> D-Glyceraldehyde 3-phosphate. D-Tagatose 1,6-bisphosphate <=> Glycerone phosphate + D-Glyceraldehyde 3-phosphate (R01069, EC 4.1.2.40). Catalysed by tagatose 1,6-diphosphate aldolase GatY/KbaY: EcSMS35_0968, agaY (EcSMS35_3436), EcSMS35_3772; D-tagatose-1,6-bisphosphate aldolase subunit GatZ/KbaZ: EcSMS35_0969, EcSMS35_3429.
* D-Tagatose 6-phosphate <=> D-Tagatose 1,6-bisphosphate. CTP + D-Tagatose 6-phosphate <=> CDP + D-Tagatose 1,6-bisphosphate (R03237, EC 2.7.1.11). Catalysed by 6-phosphofructokinase 1: pfkA; 6-phosphofructokinase 2: pfkB.
* D-Tagatose 6-phosphate <=> D-Tagatose 1,6-bisphosphate. UTP + D-Tagatose 6-phosphate <=> UDP + D-Tagatose 1,6-bisphosphate (R03238, EC 2.7.1.11). Catalysed by 6-phosphofructokinase 1: pfkA; 6-phosphofructokinase 2: pfkB.
* D-Tagatose 6-phosphate <=> D-Tagatose 1,6-bisphosphate. ITP + D-Tagatose 6-phosphate <=> IDP + D-Tagatose 1,6-bisphosphate (R03239, EC 2.7.1.11). Catalysed by 6-phosphofructokinase 1: pfkA; 6-phosphofructokinase 2: pfkB.
* myo-Inositol 4-phosphate <=> myo-Inositol. myo-Inositol 4-phosphate + H2O <=> myo-Inositol + Orthophosphate (R01186, EC 3.1.3.25). Catalysed by myo-inositol-1(or 4)-monophosphatase: suhB.
* Glycerone <=> Glycerone phosphate. Phosphoenolpyruvate + Glycerone <=> Pyruvate + Glycerone phosphate (R01012, EC 2.7.1.121). Catalysed by phosphoenolpyruvate---glycerone phosphotransferase subunit DhaK: dhaK (EcSMS35_1941), ptnC (EcSMS35_4858); phosphoenolpyruvate---glycerone phosphotransferase subunit DhaL: dhaL (EcSMS35_1942), ptnK (EcSMS35_4857); phosphoenolpyruvate---glycerone phosphotransferase subunit DhaM: dhaM (EcSMS35_1943).
* Glycerone <=> Glycerol. Glycerol + NAD+ <=> Glycerone + NADH + H+ (R01034, EC 1.1.1.6). Catalysed by glycerol dehydrogenase: gldA (EcSMS35_4393), cglD (EcSMS35_4859).
* 4-Aminobutyraldehyde <=> 4-Aminobutanoate. 4-Aminobutyraldehyde + NAD+ + H2O <=> 4-Aminobutanoate + NADH + H+ (R02549, EC 1.2.1.19). Catalysed by aminobutyraldehyde dehydrogenase: ydcW.
* Putrescine <=> N-Acetylputrescine. Acetyl-CoA + Putrescine <=> CoA + N-Acetylputrescine (R01154, EC 2.3.1.57). Catalysed by diamine N-acetyltransferase: speG (EcSMS35_1616).
* Putrescine <=> 4-Aminobutyraldehyde. Putrescine + 2-Oxoglutarate <=> 4-Aminobutyraldehyde + L-Glutamate (R01155, EC 2.6.1.82). Catalysed by putrescine aminotransferase: ygjG.
* 3,4-Dihydroxymandelaldehyde <=> 3,4-Dihydroxyphenylethyleneglycol. 3,4-Dihydroxyphenylethyleneglycol + NAD+ <=> 3,4-Dihydroxymandelaldehyde + NADH + H+ (R04880, EC 1.1.1.1). Catalysed by S-(hydroxymethyl)glutathione dehydrogenase / alcohol dehydrogenase: adhC; acetaldehyde dehydrogenase / alcohol dehydrogenase: adhE; alcohol dehydrogenase, propanol-preferring: EcSMS35_1696; alcohol dehydrogenase: adhB (EcSMS35_3917).
* Creatinine <=> N-Methylhydantoin. Creatinine + H2O <=> N-Methylhydantoin + Ammonia (R02922, EC 3.5.4.21). Catalysed by cytosine/creatinine deaminase: codA.
* L-Glutamate 5-semialdehyde <=> L-Glutamate. L-Glutamate 5-semialdehyde + NAD+ + H2O <=> L-Glutamate + NADH + H+ (R00245, EC 1.2.1.88). Catalysed by RHH-type transcriptional regulator, proline utilization regulon repressor / proline dehydrogenase / delta 1-pyrroline-5-carboxylate dehydrogenase: putA.
* 3'-Phosphoadenylyl sulfate <=> Adenylyl sulfate. 3'-Phosphoadenylyl sulfate + H2O <=> Adenylyl sulfate + Orthophosphate (R00508, EC 3.1.3.7). Catalysed by 3'(2'), 5'-bisphosphate nucleotidase: cysQ (EcSMS35_4694).
* Galactitol <=> Galactitol 1-phosphate. Galactitol + Protein N(pi)-phospho-L-histidine <=> Galactitol 1-phosphate + Protein histidine (R05570, EC 2.7.1.200). Catalysed by galactitol PTS system EIIA component: gatA (EcSMS35_0970), EcSMS35_3767; galactitol PTS system EIIB component: gatB (EcSMS35_0971), EcSMS35_3768; galactitol PTS system EIIC component: gatC (EcSMS35_0972), EcSMS35_3769.
* Galactitol 1-phosphate <=> D-Tagatose 6-phosphate. Galactitol 1-phosphate + NAD+ <=> D-Tagatose 6-phosphate + NADH + H+ (R05571, EC 1.1.1.251). Catalysed by galactitol-1-phosphate 5-dehydrogenase: gatD (EcSMS35_0973).
* D-Galactose <=> D-Tagatose (R13545, EC 5.3.1.4). Catalysed by L-arabinose isomerase: araA.
* UDP-L-arabinose <=> UDP-L-arabinofuranose (R09009, EC 5.4.99.9). Catalysed by UDP-galactopyranose mutase: glf.
* Lactose <=> alpha-D-Glucose + D-Galactose. Lactose + H2O <=> alpha-D-Glucose + D-Galactose (R01678, EC 3.2.1.23). Catalysed by beta-galactosidase: lacZ (EcSMS35_0375); evolved beta-galactosidase subunit alpha: ebgA (EcSMS35_3370); evolved beta-galactosidase subunit beta: ebgC (EcSMS35_3371).
* Raffinose <=> Sucrose. Raffinose + H2O <=> D-Galactose + Sucrose (R01103, EC 3.2.1.22). Catalysed by alpha-galactosidase: melA (EcSMS35_4585); alpha-galactosidase: rafA (EcSMS35_3114).
* Raffinose <=> Melibiose. Raffinose + H2O <=> Melibiose + D-Fructose (R02410, EC 3.2.1.26). Catalysed by beta-fructofuranosidase: scrB, rafD.
* Melibiose <=> D-Glucose. Melibiose + H2O <=> D-Galactose + D-Glucose (R01101, EC 3.2.1.22). Catalysed by alpha-galactosidase: melA; alpha-galactosidase: rafA.
* Stachyose <=> D-Gal alpha 1->6D-Gal alpha 1->6D-Glucose. Stachyose + H2O <=> D-Gal alpha 1->6D-Gal alpha 1->6D-Glucose + D-Fructose (R03635, EC 3.2.1.26). Catalysed by beta-fructofuranosidase: scrB, rafD.
* D-Gal alpha 1->6D-Gal alpha 1->6D-Glucose <=> D-Galactose. D-Gal alpha 1->6D-Gal alpha 1->6D-Glucose + H2O <=> D-Galactose + Melibiose (R05549, EC 3.2.1.22). Catalysed by alpha-galactosidase: melA; alpha-galactosidase: rafA.
* Raffinose <=> Stachyose. Stachyose + H2O <=> Raffinose + D-Galactose (R03634, EC 3.2.1.22). Catalysed by alpha-galactosidase: melA; alpha-galactosidase: rafA.
* sn-Glycerol 3-phosphate <=> Glycerone phosphate. sn-Glycerol 3-phosphate + NAD+ <=> Glycerone phosphate + NADH + H+ (R00842, EC 1.1.1.94). Catalysed by glycerol-3-phosphate dehydrogenase (NAD(P)+): EcSMS35_3945.
* sn-Glycerol 3-phosphate <=> Glycerone phosphate. sn-Glycerol 3-phosphate + NADP+ <=> Glycerone phosphate + NADPH + H+ (R00844, EC 1.1.1.94). Catalysed by glycerol-3-phosphate dehydrogenase (NAD(P)+): EcSMS35_3945.
* sn-Glycerol 3-phosphate <=> Glycerol. ATP + Glycerol <=> ADP + sn-Glycerol 3-phosphate (R00847, EC 2.7.1.30). Catalysed by glycerol kinase: glpK (EcSMS35_4366).
* sn-Glycerol 3-phosphate <=> Glycerone phosphate. sn-Glycerol 3-phosphate + FAD <=> Glycerone phosphate + FADH2 (R00848, EC 1.1.5.3). Catalysed by glycerol-3-phosphate dehydrogenase: glpA (EcSMS35_2393), glpD (EcSMS35_3706); glycerol-3-phosphate dehydrogenase subunit B: glpB (EcSMS35_2394); glycerol-3-phosphate dehydrogenase subunit C: glpC (EcSMS35_2395).
* sn-Glycerol 3-phosphate <=> 1-Acyl-sn-glycerol 3-phosphate. Acyl phosphate + sn-Glycerol 3-phosphate <=> 1-Acyl-sn-glycerol 3-phosphate + Orthophosphate (R12241, EC 2.3.1.275). Catalysed by acyl phosphate:glycerol-3-phosphate acyltransferase: EcSMS35_3352.
* 1-Organyl-2-lyso-sn-glycero-3-phosphocholine <=> 1-Radyl-2-acyl-sn-glycero-3-phosphocholine. 1-Radyl-2-acyl-sn-glycero-3-phosphocholine + H2O <=> 1-Organyl-2-lyso-sn-glycero-3-phosphocholine + Carboxylate (R07387, EC 3.1.1.4). Catalysed by phospholipase A1/A2: pldA.
* 1,2-Diacyl-sn-glycerol <=> Phosphatidate. ATP + 1,2-Diacyl-sn-glycerol <=> ADP + Phosphatidate (R02240, EC 2.7.1.107). Catalysed by diacylglycerol kinase (ATP): dgkA (EcSMS35_4504).
* N-Acetyl-D-glucosamine 6-phosphate <=> D-Glucosamine 6-phosphate. N-Acetyl-D-glucosamine 6-phosphate + H2O <=> D-Glucosamine 6-phosphate + Acetate (R02059, EC 3.5.1.25). Catalysed by N-acetylglucosamine-6-phosphate deacetylase: nagA2 (EcSMS35_0697).
* N-Acetyl-D-glucosamine 6-phosphate <=> N-Acetyl-D-mannosamine 6-phosphate (R02087, EC 5.1.3.9). Catalysed by N-acylglucosamine-6-phosphate 2-epimerase: EcSMS35_3518.
* N-Acetyl-D-glucosamine 6-phosphate <=> N-Acetylmuramic acid 6-phosphate. (R)-Lactate + N-Acetyl-D-glucosamine 6-phosphate <=> N-Acetylmuramic acid 6-phosphate + H2O (R08555, EC 4.2.1.126). Catalysed by N-acetylmuramic acid 6-phosphate etherase: murQ (EcSMS35_2583).
* Ethylene glycol <=> Glycolaldehyde. Ethylene glycol + NAD+ <=> Glycolaldehyde + NADH + H+ (R01781, EC 1.1.1.77). Catalysed by lactaldehyde reductase: fucO (EcSMS35_2939).
* Phytic acid <=> Inositol 1,2,3,5,6-pentakisphosphate. Phytic acid + H2O <=> Inositol 1,2,3,5,6-pentakisphosphate + Orthophosphate (R03372, EC 3.1.3.26). Catalysed by 4-phytase / acid phosphatase: appA.
* Lactosylceramide <=> Globotriaosylceramide. H2O + Globotriaosylceramide <=> D-Galactose + Lactosylceramide (R05961, EC 3.2.1.22). Catalysed by alpha-galactosidase: melA; alpha-galactosidase: rafA.
* 5-Dehydro-4-deoxy-D-glucuronate <=> (4S)-4,6-Dihydroxy-2,5-dioxohexanoate (R04383, EC 5.3.1.17). Catalysed by 4-deoxy-L-threo-5-hexosulose-uronate ketol-isomerase: kduI (EcSMS35_2991).
* Ethanolamine <=> Acetaldehyde. Ethanolamine <=> Acetaldehyde + Ammonia (R00749, EC 4.3.1.7). Catalysed by ethanolamine ammonia-lyase large subunit: eutB (EcSMS35_2596); ethanolamine ammonia-lyase small subunit: eutC (EcSMS35_2595); ethanolamine utilization protein EutA: eutA (EcSMS35_2597).
* CDP-diacylglycerol <=> Phosphatidylglycerophosphate. CDP-diacylglycerol + sn-Glycerol 3-phosphate <=> CMP + Phosphatidylglycerophosphate (R01801, EC 2.7.8.5). Catalysed by CDP-diacylglycerol---glycerol-3-phosphate 3-phosphatidyltransferase: pgsA (EcSMS35_1271).
* Phosphatidylglycerophosphate <=> Phosphatidylglycerol. Phosphatidylglycerophosphate + H2O <=> Phosphatidylglycerol + Orthophosphate (R02029, EC 3.1.3.27). Catalysed by phosphatidylglycerophosphatase A: pgpA (EcSMS35_0454); phosphatidylglycerophosphatase B: pgpB (EcSMS35_1851).
* Cardiolipin <=> Phosphatidylglycerol. 2 Phosphatidylglycerol <=> Cardiolipin + Glycerol (R07390, EC 2.7.8.-). Catalysed by cardiolipin synthase A/B: EcSMS35_0812, cls (EcSMS35_1891).
* Cardiolipin <=> Phosphatidylglycerol. Phosphatidylglycerol + Phosphatidylethanolamine <=> Cardiolipin + Ethanolamine (R11062, EC 2.7.8.-). Catalysed by cardiolipin synthase C: EcSMS35_2085.
* D-Glucose 6-phosphate <=> D-Glucose. ATP + D-Glucose <=> ADP + D-Glucose 6-phosphate (R00299, EC 2.7.1.2). Catalysed by glucokinase: glk.
* D-Glucose 6-phosphate <=> D-Fructose 6-phosphate (R00771, EC 5.3.1.9). Catalysed by glucose-6-phosphate isomerase: pgi.
* Lactosylceramide <=> Glucosylceramide. Lactosylceramide + H2O <=> Glucosylceramide + D-Galactose (R03355, EC 3.2.1.23). Catalysed by beta-galactosidase: lacZ.
* Glutathione <=> Cys-Gly. Glutathione + H2O <=> Cys-Gly + L-Glutamate (R00494, EC 3.4.19.13). Catalysed by gamma-glutamyltranspeptidase / glutathione hydrolase: ggt (EcSMS35_3726).
* Cys-Gly <=> Glycine + L-Cysteine. Cys-Gly + H2O <=> L-Cysteine + Glycine (R00899, EC 3.4.11.1, 3.4.11.2, 3.4.11.23, 3.4.13.-). Catalysed by leucyl aminopeptidase: pepA (EcSMS35_4740); aminopeptidase N: pepN (EcSMS35_2187); dipeptidase D: pepD (EcSMS35_0291); PepB aminopeptidase: pepB (EcSMS35_2675).
* Glutathione <=> (5-L-Glutamyl)-L-amino acid. Glutathione + L-Amino acid <=> Cys-Gly + (5-L-Glutamyl)-L-amino acid (R01262, EC 2.3.2.2). Catalysed by gamma-glutamyltranspeptidase / glutathione hydrolase: ggt.
* Glutathione <=> R-S-Glutathione. RX + Glutathione <=> Halide + R-S-Glutathione (R03522, EC 2.5.1.18). Catalysed by glutathione S-transferase: EcSMS35_0864, gst (EcSMS35_1564), EcSMS35_2457.
* R-S-Glutathione <=> R-S-Cysteinylglycine. R-S-Glutathione + H2O <=> R-S-Cysteinylglycine + L-Glutamate (R03916, EC 2.3.2.2). Catalysed by gamma-glutamyltranspeptidase / glutathione hydrolase: ggt.
* R-S-Cysteinylglycine <=> S-Substituted L-cysteine. R-S-Cysteinylglycine + H2O <=> S-Substituted L-cysteine + Glycine (R04951, EC 3.4.11.1, 3.4.11.2, 3.4.11.23, 3.4.13.-). Catalysed by leucyl aminopeptidase: pepA; aminopeptidase N: pepN; dipeptidase D: pepD; PepB aminopeptidase: pepB.
* Glutathione disulfide <=> Glutathione. 2 Glutathione + NADP+ <=> Glutathione disulfide + NADPH + H+ (R00115, EC 1.8.1.7). Catalysed by glutathione reductase (NADPH): gor (EcSMS35_3789).
* Glutathione <=> 5-Oxoproline + Cys-Gly. Glutathione <=> Cys-Gly + 5-Oxoproline (R11861, EC 4.3.2.7). Catalysed by glutathione-specific gamma-glutamylcyclotransferase: EcSMS35_1922.
* Glutathione disulfide <=> Glutathione. Hydrogen peroxide + 2 Glutathione <=> Glutathione disulfide + 2 H2O (R00274, EC 1.11.1.9). Catalysed by glutathione peroxidase: btuE (EcSMS35_1480).
* L-Fucose <=> L-Fuculose (R03163, EC 5.3.1.25, 5.3.1.3). Catalysed by L-fucose/D-arabinose isomerase: fucI (EcSMS35_2943).
* L-Fuculose <=> L-Fuculose 1-phosphate. ATP + L-Fuculose <=> ADP + L-Fuculose 1-phosphate (R03241, EC 2.7.1.51). Catalysed by L-fuculokinase: fucK (EcSMS35_2944).
* L-Fuculose 1-phosphate <=> Glycerone phosphate. L-Fuculose 1-phosphate <=> Glycerone phosphate + (S)-Lactaldehyde (R02262, EC 4.1.2.17). Catalysed by L-fuculose-phosphate aldolase: fucA.
* (R)-Malate <=> Pyruvate. (R)-Malate + NAD+ <=> Pyruvate + CO2 + NADH + H+ (R00215, EC 1.1.1.83). Catalysed by tartrate dehydrogenase/decarboxylase / D-malate dehydrogenase: ttuC (EcSMS35_1388).
* (R,R)-Tartaric acid <=> Oxaloacetate. (R,R)-Tartaric acid <=> Oxaloacetate + H2O (R00339, EC 4.2.1.32). Catalysed by L(+)-tartrate dehydratase alpha subunit: ddtA (EcSMS35_3354); L(+)-tartrate dehydratase beta subunit: ttdB (EcSMS35_3355).
* 4-Hydroxy-2-oxoglutarate <=> Glyoxylate. 4-Hydroxy-2-oxoglutarate <=> Pyruvate + Glyoxylate (R00470, EC 4.1.3.42). Catalysed by 2-dehydro-3-deoxyphosphogluconate aldolase / (4S)-4-hydroxy-2-oxoglutarate aldolase: eda.
* L-Asparagine <=> L-Aspartate. ATP + L-Aspartate + Ammonia <=> AMP + Diphosphate + L-Asparagine (R00483, EC 6.3.1.1). Catalysed by aspartate--ammonia ligase: asnA (EcSMS35_4112).
* L-Asparagine <=> L-Aspartate. L-Asparagine + H2O <=> L-Aspartate + Ammonia (R00485, EC 3.5.1.1). Catalysed by L-asparaginase: ansB_2 (EcSMS35_1118), ansA (EcSMS35_1424), ansB_1 (EcSMS35_3099); L-asparaginase / beta-aspartyl-peptidase: EcSMS35_0853, EcSMS35_1111.
* L-Asparagine <=> L-Aspartate. ATP + L-Aspartate + L-Glutamine + H2O <=> AMP + Diphosphate + L-Asparagine + L-Glutamate (R00578, EC 6.3.5.4). Catalysed by asparagine synthase (glutamine-hydrolysing): asnB (EcSMS35_0693).
* ITP <=> IDP. ITP + H2O <=> IDP + Orthophosphate (R00719, EC 3.6.1.73). Catalysed by inosine/xanthosine triphosphatase: EcSMS35_4944.
* ITP <=> IMP. ITP + H2O <=> IMP + Diphosphate (R00720, EC 3.6.1.66). Catalysed by XTP/dITP diphosphohydrolase: rdgB; nucleoside triphosphate diphosphatase: EcSMS35_2919.
* ITP <=> IDP. ATP + IDP <=> ADP + ITP (R00722, EC 2.7.4.6). Catalysed by nucleoside-diphosphate kinase: ndk.
* Ethanol <=> Acetaldehyde. Ethanol + NADP+ <=> Acetaldehyde + NADPH + H+ (R00746, EC 1.1.1.2). Catalysed by alcohol/geraniol dehydrogenase (NADP+): EcSMS35_4750; alcohol dehydrogenase (NADP+): EcSMS35_0356.
* Ethanol <=> Acetaldehyde. Ethanol + NAD+ <=> Acetaldehyde + NADH + H+ (R00754, EC 1.1.1.1). Catalysed by S-(hydroxymethyl)glutathione dehydrogenase / alcohol dehydrogenase: adhC; alcohol dehydrogenase: eutG (EcSMS35_2599); acetaldehyde dehydrogenase / alcohol dehydrogenase: adhE; alcohol dehydrogenase, propanol-preferring: EcSMS35_1696; alcohol dehydrogenase: adhB.
* Maltose 6'-phosphate <=> D-Glucose 6-phosphate. H2O + Maltose 6'-phosphate <=> D-Glucose + D-Glucose 6-phosphate (R00838, EC 3.2.1.122). Catalysed by maltose-6'-phosphate glucosidase: glvA.
* D-Sorbitol <=> D-Fructose. D-Sorbitol + NAD+ <=> D-Fructose + NADH + H+ (R00875, EC 1.1.1.14). Catalysed by L-iditol 2-dehydrogenase: gutB.
* D-Ribose <=> D-Ribose 5-phosphate. ATP + D-Ribose <=> ADP + D-Ribose 5-phosphate (R01051, EC 2.7.1.15). Catalysed by ribokinase: rbsK (EcSMS35_4120).
* ADP-ribose <=> D-Ribose 5-phosphate. ADP-ribose + H2O <=> AMP + D-Ribose 5-phosphate (R01054, EC 3.6.1.13, 3.6.1.-). Catalysed by ADP-ribose diphosphatase: EcSMS35_3329; ADP compounds hydrolase: nudE (EcSMS35_3674).
* Butanal <=> Butanoyl-CoA. Butanal + CoA + NAD+ <=> Butanoyl-CoA + NADH + H+ (R01172, EC 1.2.1.10). Catalysed by acetaldehyde dehydrogenase / alcohol dehydrogenase: adhE; acetaldehyde dehydrogenase: mhpF.
* 2-Oxosuccinamate <=> Oxaloacetate. 2-Oxosuccinamate + H2O <=> Oxaloacetate + Ammonia (R00348, EC 3.5.1.3). Catalysed by omega-amidase: EcSMS35_0231.
* Phenyllactate <=> Phenylpyruvate. Phenyllactate + NAD+ <=> Phenylpyruvate + NADH + H+ (R01370, EC 1.1.1.237). Catalysed by hydroxycarboxylate dehydrogenase B: EcSMS35_0825.
* Phenyllactate <=> Phenylpyruvate. Phenyllactate + NADP+ <=> Phenylpyruvate + NADPH + H+ (R01371, EC 1.1.1.237). Catalysed by hydroxycarboxylate dehydrogenase B: EcSMS35_0825.
* Acyl-[acyl-carrier protein] <=> trans-2,3-Dehydroacyl-[acyl-carrier protein]. Acyl-[acyl-carrier protein] + NADP+ <=> trans-2,3-Dehydroacyl-[acyl-carrier protein] + NADPH + H+ (R01404, EC 1.3.1.10). Catalysed by enoyl-[acyl-carrier protein] reductase I: fabI.
* 5-Methylcytosine <=> Thymine. 5-Methylcytosine + H2O <=> Thymine + Ammonia (R01411, EC 3.5.4.1). Catalysed by cytosine/creatinine deaminase: codA.
* D-Xylose <=> D-Xylulose (R01432, EC 5.3.1.5). Catalysed by xylose isomerase: xylA.
* Cob(I)alamin <=> Cobamide coenzyme. ATP + Cob(I)alamin <=> Triphosphate + Cobamide coenzyme (R01492, EC 2.5.1.154, 2.5.1.17). Catalysed by ethanolamine utilization cobalamin adenosyltransferase: eutT (EcSMS35_2605); cob(I)alamin adenosyltransferase: cobO, btuR.
* Deoxycytidine <=> dCMP. dCMP + H2O <=> Deoxycytidine + Orthophosphate (R01664, EC 3.1.3.5, 3.1.3.89, 3.1.3.-). Catalysed by 5'-nucleotidase: nagD; 5'/3'-nucleotidase: surE; 5'-deoxynucleotidase: yfbR; pyrimidine 5'-nucleotidase: yjjG; 5'-nucleotidase / UDP-sugar diphosphatase: ushA.
* Butanoic acid <=> Butanoyl-CoA. Butanoyl-CoA + Acetate <=> Butanoic acid + Acetyl-CoA (R01179, EC 2.8.3.8). Catalysed by acetate CoA/acetoacetate CoA-transferase alpha subunit: pcaI; acetate CoA/acetoacetate CoA-transferase beta subunit: EcSMS35_2371; acetate CoA-transferase: pct.
* Pyridoxal <=> Pyridoxine. Pyridoxine + NADP+ <=> Pyridoxal + NADPH + H+ (R01708, EC 1.1.1.65). Catalysed by pyridoxine 4-dehydrogenase: EcSMS35_1766.
* Pyridoxal <=> Pyridoxamine. Pyridoxamine + H2O + Oxygen <=> Pyridoxal + Ammonia + Hydrogen peroxide (R01710, EC 1.4.3.5). Catalysed by pyridoxamine 5'-phosphate oxidase: pdxH.
* Pyridoxal <=> Pyridoxine. Pyridoxine + Oxygen <=> Pyridoxal + Hydrogen peroxide (R01711, EC 1.4.3.5). Catalysed by pyridoxamine 5'-phosphate oxidase: pdxH.
* (R)-S-Lactoylglutathione <=> (R)-Lactate. (R)-S-Lactoylglutathione + H2O <=> Glutathione + (R)-Lactate (R01736, EC 3.1.2.6). Catalysed by hydroxyacylglutathione hydrolase: gloB (EcSMS35_0226), EcSMS35_2193.
* 2-Keto-D-gluconic acid <=> D-Gluconic acid. D-Gluconic acid + NADP+ <=> 2-Keto-D-gluconic acid + NADPH + H+ (R01739, EC 1.1.1.215). Catalysed by glyoxylate/hydroxypyruvate/2-ketogluconate reductase: tkrA.
* O-Acetyl-L-homoserine <=> L-Homoserine. Acetyl-CoA + L-Homoserine <=> CoA + O-Acetyl-L-homoserine (R01776, EC 2.3.1.31). Catalysed by homoserine O-succinyltransferase/O-acetyltransferase: metA.
* Quinate <=> 3-Dehydroquinate. Quinate + NAD+ <=> 3-Dehydroquinate + NADH + H+ (R01872, EC 1.1.1.282). Catalysed by quinate/shikimate dehydrogenase: EcSMS35_1504.
* Glutathionylspermidine <=> Spermidine + Glutathione. ATP + Glutathione + Spermidine <=> ADP + Orthophosphate + Glutathionylspermidine (R01917, EC 6.3.1.8). Catalysed by glutathionylspermidine amidase/synthetase: gsp (EcSMS35_3274).
* Glutathionylspermidine <=> Spermidine + Glutathione. Glutathionylspermidine + H2O <=> Glutathione + Spermidine (R01918, EC 3.5.1.78). Catalysed by glutathionylspermidine amidase/synthetase: gsp.
* O-Acetyl-L-homoserine <=> L-Homocysteine. O-Acetyl-L-homoserine + Thiosulfate + Thioredoxin + H+ <=> L-Homocysteine + Sulfite + Thioredoxin disulfide + Acetate (R02026). Catalysed by cystathionine gamma-synthase: metB.
* Mannitol <=> D-Mannitol 1-phosphate. D-Mannitol 1-phosphate + H2O <=> Mannitol + Orthophosphate (R02167, EC 3.1.3.22). Catalysed by mannitol-1-/sugar-/sorbitol-6-phosphatase: yfbT (EcSMS35_2448); mannitol-1-/sugar-/sorbitol-6-/2-deoxyglucose-6-phosphatase: EcSMS35_1464.
* D-Mannitol 1-phosphate <=> D-Fructose 6-phosphate. D-Mannitol 1-phosphate + NAD+ <=> D-Fructose 6-phosphate + NADH + H+ (R00758, EC 1.1.1.17). Catalysed by mannitol-1-phosphate 5-dehydrogenase: mtlD (EcSMS35_3933).
* Propane-1,2-diol <=> (S)-Lactaldehyde. Propane-1,2-diol + NAD+ <=> (S)-Lactaldehyde + NADH + H+ (R02257, EC 1.1.1.77). Catalysed by lactaldehyde reductase: fucO.
* (S)-Lactaldehyde <=> (S)-Lactate. (S)-Lactaldehyde + NAD+ + H2O <=> (S)-Lactate + NADH + H+ (R01446, EC 1.2.1.22). Catalysed by lactaldehyde dehydrogenase / glycolaldehyde dehydrogenase: aldA.
* (S)-Lactaldehyde <=> Methylglyoxal. (S)-Lactaldehyde + NAD+ <=> Methylglyoxal + NADH + H+ (R10715, EC 1.1.1.6). Catalysed by glycerol dehydrogenase: gldA, cglD.
* Arachidonate <=> Phosphatidylcholine. Phosphatidylcholine + H2O <=> 1-Acyl-sn-glycero-3-phosphocholine + Arachidonate (R01317, EC 3.1.1.4). Catalysed by phospholipase A1/A2: pldA.
* Nicotinamide-beta-riboside <=> Nicotinamide. Nicotinamide-beta-riboside + Orthophosphate <=> Nicotinamide + alpha-D-Ribose 1-phosphate (R02294, EC 2.4.2.1). Catalysed by purine-nucleoside phosphorylase: xapA; purine-nucleoside phosphorylase: deoD.
* Nicotinamide-beta-riboside <=> Nicotinamide D-ribonucleotide. Nicotinamide D-ribonucleotide + H2O <=> Nicotinamide-beta-riboside + Orthophosphate (R02323, EC 3.1.3.5). Catalysed by 5'-nucleotidase: nagD; 5'/3'-nucleotidase: surE; 5'-nucleotidase / UDP-sugar diphosphatase: ushA.
* Nicotinamide D-ribonucleotide <=> NAD+. NAD+ + H2O <=> AMP + Nicotinamide D-ribonucleotide (R00103, EC 3.6.1.22, 3.6.1.9). Catalysed by NAD+ diphosphatase: nudC; nucleoside triphosphate diphosphatase: EcSMS35_2919.
* Nicotinamide D-ribonucleotide <=> NAD+. ATP + Nicotinamide D-ribonucleotide <=> Diphosphate + NAD+ (R00137, EC 2.7.7.1, 2.7.7.18). Catalysed by nicotinate-nucleotide adenylyltransferase: nadD; HTH-type transcriptional regulator, transcriptional repressor of NAD biosynthesis genes: nadR.
* Nicotinamide D-ribonucleotide <=> Nicotinate D-ribonucleotide. Nicotinamide D-ribonucleotide + H2O <=> Nicotinate D-ribonucleotide + Ammonia (R02322, EC 3.5.1.42). Catalysed by nicotinamide-nucleotide amidase: EcSMS35_2823.
* Nicotinamide-beta-riboside <=> Nicotinamide D-ribonucleotide. ATP + Nicotinamide-beta-riboside <=> ADP + Nicotinamide D-ribonucleotide (R02324, EC 2.7.1.22). Catalysed by HTH-type transcriptional regulator, transcriptional repressor of NAD biosynthesis genes: nadR.
* L-Rhamnose <=> L-Rhamnulose (R02437, EC 5.3.1.14). Catalysed by L-rhamnose isomerase: rhaA (EcSMS35_4294).
* L-Rhamnulose <=> L-Rhamnulose 1-phosphate. ATP + L-Rhamnulose <=> ADP + L-Rhamnulose 1-phosphate (R03014, EC 2.7.1.5). Catalysed by rhamnulokinase: rhaB.
* L-Rhamnulose 1-phosphate <=> Glycerone phosphate. L-Rhamnulose 1-phosphate <=> Glycerone phosphate + (S)-Lactaldehyde (R02263, EC 4.1.2.19). Catalysed by rhamnulose-1-phosphate aldolase: rhaD.

Name of this pathway: Metabolic pathways - Escherichia coli SMS-3-5 (environmental)
KEGG pathway ecm01100
